Selenocompound metabolism in Geobacter sp. (strain FRC-32)
Subsystem of Path2Models BMID000000141124, a genome-scale metabolic model of Geobacter sp. (strain FRC-32). It holds 10 reactions and 13 genes.
The model assigns no subsystems; reactions are grouped by the KEGG pathway of their KEGG reaction, so a group may be only a fragment of its pathway. Arrows are two-way because the pipeline did not curate directions.

1. Hydrogen selenide:NADP+ oxidoreductase (MNXR15372_i), EC 1.8.1.2, 1.8.1.9
   2 H(+) + 3 H2O + 3 NADP(+) + hydrogen selenide <-> 5 H(+) + selenous acid + 3 NADPH  (intracellular)
   Genes: Geob_0706

2. ATP:selenide, water phosphotransferase (MNXR4805_i), EC 2.7.9.3
   H2O + ATP + hydrogen selenide <-> H(+) + selenophosphate + AMP + phosphate  (intracellular)
   Genes: Geob_1420 or Geob_2508

3. selenophosphate:L-seryl-tRNASec selenium transferase (MNXR55909_i), EC 2.9.1.1
   H(+) + phosphate + L-selenocysteinyl-tRNA(Sec) <-> selenophosphate + L-seryl-tRNA(Sec)  (intracellular)
   Genes: Geob_0561

4. ATP:selenate adenylyltransferase (MNXR55908_i), EC 2.7.7.4
   2 H(+) + selenic acid + ATP <-> 2 H(+) + diphosphate(3-) + adenosine 5'-phosphoselenate  (intracellular)
   Genes: Geob_0805 or Geob_0806 or Geob_1439 or Geob_1441

5. Selenomethionine:tRNAMet ligase (AMP-forming) (MNXR59708_i), EC 6.1.1.10
   diphosphate(3-) + AMP + Sem-tRNA(Met) <-> L-selenomethionine + ATP + tRNA(Met)  (intracellular)
   Genes: Geob_2149

6. 5-methyltetrahydropteroyltri-L-glutamate:L-selenohomocysteine Se-methyltransferase (MNXR61122_i), EC 2.1.1.13, 2.1.1.14
   5 H(+) + L-selenomethionine + tetrahydropteroyltri-L-glutamate(4-) <-> 5 H(+) + selenohomocysteine + 5-methyltetrahydropteroyltri-L-glutamate(4-)  (intracellular)
   Genes: Geob_1365

7. Selenocystathionine L-homocysteine-lyase (deaminating) (MNXR15847_i), EC 4.4.1.8
   2 H(+) + NH4(+) + pyruvate + selenohomocysteine <-> 2 H(+) + L-selenocystathionine + H2O  (intracellular)
   Genes: Geob_1414 or Geob_2506

8. O-phosphorylhomoserine:selenocysteine Se-(3-amino-3-carboxypropyl)transferase (MNXR15849_i), EC 2.5.1.-, 2.5.1.48
   H(+) + O-phosphonato-L-homoserine(2-) + L-selenocysteine zwitterion <-> H(+) + L-selenocystathionine + phosphate  (intracellular)
   Genes: Geob_1413

9. O4-succinyl-L-homoserine:L-selenocysteine Se-(3-amino-3-carboxypropyl)transferase (MNXR11613_i), EC 2.5.1.48
   H(+) + L-selenocystathionine + succinate(2-) <-> L-selenocysteine zwitterion + O-succinyl-L-homoserinate(1-)  (intracellular)
   Genes: Geob_1413

10. methaneselenol:NADP+ oxidoreductase (MNXR61128_i), EC 1.8.1.9
   2 H2O + 2 NADP(+) + methylselenol <-> 2 H(+) + Methylselenic acid + 2 NADPH  (intracellular)
   Genes: Geob_0706

Genes: Geob_0706, Geob_1420, Geob_2508, Geob_2149, Geob_1413, Geob_0805, Geob_0806, Geob_1439, Geob_1441, Geob_0561, Geob_1414, Geob_2506, Geob_1365